# Cardiolipin Biosynthesis CL(14:0/20:0/i-20:0/21:0) (SMP0201634)

Organism: Homo sapiens
Category: Metabolic

## Description
Cardiolipin (CL) is an important component of the inner mitochondrial membrane where it constitutes about 20% of the total lipid composition. It is essential for the optimal function of numerous enzymes that are involved in mitochondrial energy metabolism (Wikipedia). Cardiolipin biosynthesis occurs mainly in the mitochondria, but there also exists an alternative synthesis route for CDP-diacylglycerol that takes place in the endoplasmic reticulum. This second route may supplement this pathway. All membrane-localized enzymes are coloured dark green in the image. First, dihydroxyacetone phosphate (or glycerone phosphate) from glycolysis is used by the cytosolic enzyme glycerol-3-phosphate dehydrogenase [NAD(+)] to synthesize sn-glycerol 3-phosphate. Second, the mitochondrial outer membrane enzyme glycerol-3-phosphate acyltransferase esterifies an acyl-group to the sn-1 position of sn-glycerol 3-phosphate to form 1-acyl-sn-glycerol 3-phosphate (lysophosphatidic acid or LPA). Third, the enzyme 1-acyl-sn-glycerol-3-phosphate acyltransferase converts LPA into phosphatidic acid (PA or 1,2-diacyl-sn-glycerol 3-phosphate) by esterifying an acyl-group to the sn-2 position of the glycerol backbone. PA is then transferred to the inner mitochondrial membrane to continue cardiolipin synthesis. Fourth, magnesium-dependent phosphatidate cytidylyltransferase catalyzes the conversion of PA into CDP-diacylglycerol. Fifth, CDP-diacylglycerol--glycerol-3-phosphate 3-phosphatidyltransferase synthesizes phosphatidylglycerophosphate (PGP). Sixth, phosphatidylglycerophosphatase and protein-tyrosine phosphatase dephosphorylates PGP to form phosphatidylglycerol (PG). Last, cardiolipin synthase catalyzes the synthesis of cardiolipin by transferring a phosphatidyl group from a second CDP-diacylglycerol to PG. It requires a divalent metal cation cofactor.

## References
PMID 16678169, PMID 21173190, PMID 22409430, PMID 16460752, PMID 24549054, PMID 7772607, PMID 14702039, PMID 17974005